Citric acid cycle in Yersinia bercovieri ATCC 43970
Subsystem of AGORA 1.03 Yersinia bercovieri ATCC 43970, a genome-scale metabolic model of Yersinia bercovieri ATCC 43970. It holds 23 reactions and 35 genes.

1. Aconitase (ACONT), EC 4.2.1.3
   Citrate <=> Isocitrate  (cytosol)
   Genes: 349968.3.peg.2401 or 349968.3.peg.3313

2. aconitase (half-reaction B, Isocitrate hydro-lyase) (ACONTb), EC 4.2.1.3
   cis-Aconitate + Water <=> Isocitrate  (cytosol)
   Genes: g.1013.peg.1491 or (unknown gene and g.1013.peg.2160)

3. Isocitrate Dehydrogenase (NADP) (ICDHy)
   Isocitrate + Nicotinamide adenine dinucleotide phosphate => 2-Oxoglutarate + carbon dioxide + Nicotinamide adenine dinucleotide phosphate - reduced  (cytosol)
   Genes: 349968.3.peg.446

4. 2-oxoglutarate dehydrogenase (r0163c)
   2-Oxoglutarate + proton + Thiamine diphosphate => 3-Carboxy-1-hydroxypropyl-ThPP + carbon dioxide  (cytosol)
   Genes: g.1013.peg.2150

5. 3-Carboxy-1-hydroxypropyl-ThPP:lipoamide (3CARLPDH)
   3-Carboxy-1-hydroxypropyl-ThPP + lipoamide <=> S-Succinyldihydrolipoamide + Thiamine diphosphate  (cytosol)
   Genes: g.1013.peg.2150

6. Isocitrate lyase (ICL), EC 4.1.3.1
   Isocitrate => glyoxylate + Succinate  (cytosol)
   Genes: 349968.3.peg.2427 or 349968.3.peg.2428

7. succinate dehydrogenase (SUCD1), EC 1.3.5.1
   Flavin adenine dinucleotide oxidized + Succinate <=> Flavin adenine dinucleotide reduced + Fumarate  (cytosol)
   Genes: g.1013.peg.2277 or g.1013.peg.3309 or ((g.1013.peg.1703 or g.1013.peg.2457) and unknown gene and (g.1013.peg.1899 or g.1013.peg.2401)) or g.1013.peg.1924 or g.1013.peg.1856

8. fumarate reductase (FRD2)
   Fumarate + Menaquinol 8 => Menaquinone 8 + Succinate  (cytosol)
   Genes: (349968.3.peg.2123 and 349968.3.peg.2124) or (349968.3.peg.3205 and 349968.3.peg.3206 and 349968.3.peg.3207 and 349968.3.peg.7418)

9. succinate dehydrogenase (irreversible) (menaquinone8) (SUCDimq)
   Menaquinone 8 + Succinate => Fumarate + Menaquinol 8  (cytosol)
   Genes: (349968.3.peg.2123 and 349968.3.peg.2124) or (349968.3.peg.3205 and 349968.3.peg.3206 and 349968.3.peg.3207 and 349968.3.peg.7418)

10. fumarate reductase (FRD3), EC 1.3.99.1
   2-Demethylmenaquinol 8 + Fumarate => 2-Demethylmenaquinone 8 + Succinate  (cytosol)
   Genes: (349968.3.peg.2123 and 349968.3.peg.2124) or (349968.3.peg.3205 and 349968.3.peg.3206 and 349968.3.peg.3207 and 349968.3.peg.7418)

11. succinate dehydrogenase (irreversible) (SUCDi)
   Ubiquinone-8 + Succinate => Fumarate + Ubiquinol-8  (cytosol)
   Genes: (349968.3.peg.2123 and 349968.3.peg.2124) or (349968.3.peg.3205 and 349968.3.peg.3206 and 349968.3.peg.3207 and 349968.3.peg.7418)

12. fumarate reductase (FRD7)
   Fumarate + Ubiquinol-8 => Ubiquinone-8 + Succinate  (cytosol)

13. succinyl-CoA synthetase (ADP-forming) (SUCOAS), EC 6.2.1.5
   ATP + Coenzyme A + Succinate <=> ADP + hydrogenphosphate + Succinyl-CoA  (cytosol)
   Genes: 349968.3.peg.3201 or 349968.3.peg.3202

14. succinyl-CoA:enzyme N6-(dihydrolipoyl)lysine S-succinyltransferase, irreversible (r0556ci)
   dihydrolipoamide + Succinyl-CoA => S-Succinyldihydrolipoamide + Coenzyme A  (cytosol)
   Genes: g.1013.peg.2127

15. Fumarase (FUM), EC 4.2.1.2
   Fumarate + Water <=> (S)-malate(2-)  (cytosol)
   Genes: 349968.3.peg.1154 or 349968.3.peg.3641

16. Malate Dehydrogenase (MDH), EC 1.1.1.299, 1.1.1.37
   (S)-malate(2-) + Nicotinamide adenine dinucleotide <=> proton + Nicotinamide adenine dinucleotide - reduced + Oxaloacetate  (cytosol)
   Genes: 349968.3.peg.1078

17. ITP oxaloacetate carboxy lyase adding ITP phosphoenolpyruvate forming, irreversible (OAACLi)
   ITP(3-) + Oxaloacetate => carbon dioxide + IDP(3-) + Phosphoenolpyruvate  (cytosol)
   Genes: g.1013.peg.613

18. Oxaloacetate synthase, reversible (OAASr)
   Citrate + Coenzyme A + proton <=> Acetyl-CoA + Water + Oxaloacetate  (cytosol)
   Genes: 349968.3.peg.3208

19. phosphoenolpyruvate carboxykinase (PPCK), EC 4.1.1.49
   ATP + Oxaloacetate => ADP + carbon dioxide + Phosphoenolpyruvate  (cytosol)
   Genes: 349968.3.peg.1623

20. malic enzyme (NAD) (ME1), EC 1.1.1.38, 1.1.1.39
   (S)-malate(2-) + Nicotinamide adenine dinucleotide => carbon dioxide + Nicotinamide adenine dinucleotide - reduced + pyruvate  (cytosol)
   Genes: g.1013.peg.3536

21. aconitase (half-reaction A, Citrate hydro-lyase) (ACONTa), EC 4.2.1.3
   Citrate <=> cis-Aconitate + Water  (cytosol)
   Genes: g.1013.peg.1491 or (g.1013.peg.2160 and unknown gene)

22. Citrate Lyase (CITL), EC 4.1.3.6
   Citrate => acetate + Oxaloacetate  (cytosol)
   Genes: g.1013.peg.2879 or g.1013.peg.2000 or g.1013.peg.2782

23. succinate dehyrdogenase (SUCD4)
   Flavin adenine dinucleotide reduced + Ubiquinone-8 <=> Flavin adenine dinucleotide oxidized + Ubiquinol-8  (cytosol)
   Genes: ((g.1013.peg.2401 or g.1013.peg.1899) and (g.1013.peg.2457 or g.1013.peg.1703)) or g.1013.peg.2277 or g.1013.peg.3309